Metabolic pathways - Cygnus atratus (black swan) (part 13 of 13)
KEGG pathway cata01100
Organism: Cygnus atratus (black swan) (Eukaryotes > Animals > Birds > Anseriformes)
Genes are placed on KEGG's reference pathway by orthology. The organism may not use every step.

Further reactions:
* 20-HETE <=> Arachidonate. Arachidonate + [Reduced NADPH---hemoprotein reductase] + Oxygen <=> 20-HETE + [Oxidized NADPH---hemoprotein reductase] + H2O (R07041, EC 1.14.14.80). Catalysed by long-chain fatty acid omega-monooxygenase: 118247289.
* 11H-14,15-EETA <=> 15(S)-HPETE. 15(S)-HPETE <=> 11H-14,15-EETA (R07043, EC 1.14.14.1). Catalysed by cytochrome P450 family 2 subfamily C: 118243351, 118255579; cytochrome P450 family 2 subfamily J: 118243378, 118243450.
* 15(S)-HPETE <=> (15S)-15-Hydroxy-5,8,11-cis-13-trans-eicosatetraenoate. 2 Glutathione + 15(S)-HPETE <=> Glutathione disulfide + (15S)-15-Hydroxy-5,8,11-cis-13-trans-eicosatetraenoate + H2O (R07035, EC 1.11.1.12). Catalysed by phospholipid-hydroperoxide glutathione peroxidase: GPX4.
* 15(S)-HPETE <=> 15H-11,12-EETA (R07042, EC 1.14.14.1). Catalysed by cytochrome P450 family 2 subfamily C: 118243351, 118255579; cytochrome P450 family 2 subfamily J: 118243378, 118243450.
* 15H-11,12-EETA <=> 11,12,15-THETA. 15H-11,12-EETA + H2O <=> 11,12,15-THETA (R07044, EC 1.14.14.1). Catalysed by cytochrome P450 family 2 subfamily J: 118243378, 118243450.
* 11H-14,15-EETA <=> 11,14,15-THETA. 11H-14,15-EETA + H2O <=> 11,14,15-THETA (R07045, EC 1.14.14.1). Catalysed by cytochrome P450 family 2 subfamily J: 118243378, 118243450.
* 19(S)-HETE <=> Arachidonate. Arachidonate + [Reduced NADPH---hemoprotein reductase] + Oxygen <=> 19(S)-HETE + [Oxidized NADPH---hemoprotein reductase] + H2O (R07046, EC 1.14.14.1, 1.14.14.80). Catalysed by cytochrome P450 family 2 subfamily J: 118243378, 118243450; long-chain fatty acid omega-monooxygenase: 118247289.
* 9(10)-EpOME <=> Linoleate. Linoleate + Oxygen + NADPH + H+ <=> 9(10)-EpOME + NADP+ + H2O (R07055, EC 1.14.14.1). Catalysed by cytochrome P450 family 2 subfamily C: 118243351, 118255579; cytochrome P450 family 2 subfamily J: 118243378, 118243450; cytochrome P450 family 3 subfamily A: 118249116, 118249123.
* 12(13)-EpOME <=> Linoleate. Linoleate + Oxygen + NADPH + H+ <=> 12(13)-EpOME + NADP+ + H2O (R07056, EC 1.14.14.1). Catalysed by cytochrome P450 family 2 subfamily C: 118243351, 118255579; cytochrome P450 family 2 subfamily J: 118243378, 118243450; cytochrome P450 family 3 subfamily A: 118249116, 118249123.
* 1-(1-Alkenyl)-sn-glycero-3-phosphoethanolamine <=> O-1-Alk-1-enyl-2-acyl-sn-glycero-3-phosphoethanolamine. O-1-Alk-1-enyl-2-acyl-sn-glycero-3-phosphoethanolamine + H2O <=> 1-(1-Alkenyl)-sn-glycero-3-phosphoethanolamine + Carboxylate (R07379, EC 3.1.1.4). Catalysed by secretory phospholipase A2: PLA2G12B, 118245030, PLA2G10, PLA2G1B, 118253320, 118253321, 118253370, PLA2G12A, PLA2G3; phospholipase B1, membrane-associated: PLB1; cytosolic phospholipase A2: PLA2G4A, PLA2G4F, 118244261, 118244481, 118244496, 118244543, 118244781, 118244782, PLA2G4B; calcium-independent phospholipase A2: PLA2G6.
* 1-(1-Alkenyl)-sn-glycero-3-phosphoethanolamine <=> 1-(1-Alkenyl)-sn-glycerol. 1-(1-Alkenyl)-sn-glycero-3-phosphoethanolamine + H2O <=> 1-(1-Alkenyl)-sn-glycerol + Ethanolamine phosphate (R07380, EC 3.1.4.-). Catalysed by ectonucleotide pyrophosphatase/phosphodiesterase family member 6: ENPP6 (118253464).
* 1-(1-Alkenyl)-sn-glycero-3-phosphoethanolamine <=> 1-(1-Alkenyl)-sn-glycero-3-phosphate. 1-(1-Alkenyl)-sn-glycero-3-phosphoethanolamine + H2O <=> 1-(1-Alkenyl)-sn-glycero-3-phosphate + Ethanolamine (R07388, EC 3.1.4.39). Catalysed by ectonucleotide pyrophosphatase/phosphodiesterase family member 2: ENPP2 (118252695); lysophospholipase D: GDPD1 (118255137).
* 4-Fluoromuconolactone <=> 2-Maleylacetate. 4-Fluoromuconolactone + H2O <=> 2-Maleylacetate + Hydrofluoric acid (R08121, EC 3.1.1.45). Catalysed by carboxymethylenebutenolidase: 118251050, 118251052, 118251053.
* 9-cis-Retinol <=> 9-cis-Retinal. 9-cis-Retinol + NAD+ <=> 9-cis-Retinal + NADH + H+ (R08382, EC 1.1.1.315). Catalysed by 11-cis-retinol dehydrogenase / 3alpha-hydroxysteroid dehydrogenase: RDH5.
* 9-cis-Retinal <=> 9-cis-Retinoic acid. 9-cis-Retinal + Oxygen + H2O <=> 9-cis-Retinoic acid + Hydrogen peroxide (R08384, EC 1.2.3.1). Catalysed by aldehyde oxidase: AOX1.
* 9-cis-Retinal <=> 9-cis-Retinoic acid. 9-cis-Retinal + NAD+ + H2O <=> 9-cis-Retinoic acid + NADH + H+ (R08385, EC 1.2.1.36). Catalysed by retinal dehydrogenase: ALDH1A2, ALDH1A3, ALDH1A1.
* 9-cis-Retinol <=> 9-cis-Retinal. 9-cis-Retinol + NADP+ <=> 9-cis-Retinal + NADPH + H+ (R08383, EC 1.1.1.-). Catalysed by retinol dehydrogenase 12: 118244794.
* Allopregnanolone <=> 5alpha-Pregnane-3alpha,17alpha-diol-20-one. Allopregnanolone + [Reduced NADPH---hemoprotein reductase] + Oxygen <=> 5alpha-Pregnane-3alpha,17alpha-diol-20-one + [Oxidized NADPH---hemoprotein reductase] + H2O (R13213, EC 1.14.14.19). Catalysed by steroid 17alpha-monooxygenase / 17alpha-hydroxyprogesterone deacetylase: 118248702.
* N-Acetyl-D-galactosamine <=> N-Acetyl-alpha-D-galactosamine 1-phosphate. N-Acetyl-D-galactosamine + ATP <=> N-Acetyl-alpha-D-galactosamine 1-phosphate + ADP (R08967, EC 2.7.1.157). Catalysed by N-acetylgalactosamine kinase: GALK2 (118251568).
* Links Long-chain acyl-CoA and CoA. Long-chain acyl-CoA + H2O <=> Long-chain fatty acid + CoA (R09450, EC 3.1.2.2). Catalysed by acyl-coenzyme A thioesterase 1/2/4: 118244259, 118244561, 118244562, 118244828; acyl-coenzyme A thioesterase THEM4: THEM4 (118260476); acyl-coenzyme A thioesterase 7: ACOT7; acyl-coenzyme A thioesterase MBLAC2: MBLAC2 (118256329).
* FADH2 <=> FAD. FAD + NADPH + H+ <=> FADH2 + NADP+ (R09520, EC 1.5.1.30). Catalysed by biliverdin reductase / flavin reductase: BLVRB.
* Phosphatidylinositol-3,4,5-trisphosphate <=> 1-Phosphatidyl-1D-myo-inositol 3,4-bisphosphate. Phosphatidylinositol-3,4,5-trisphosphate + H2O <=> 1-Phosphatidyl-1D-myo-inositol 3,4-bisphosphate + Orthophosphate (R09827, EC 3.1.3.36, 3.1.3.86). Catalysed by inositol polyphosphate 5-phosphatase INPP5B/F: OCRL, INPP5B; phosphatidylinositol-3,4,5-trisphosphate 5-phosphatase 1: INPP5D (118247157); phosphatidylinositol-3,4,5-trisphosphate 5-phosphatase 2: 118245362, INPPL1 (118261081); inositol polyphosphate 5-phosphatase INPP5E: INPP5E; synaptojanin: SYNJ2, SYNJ1.
* Leukotriene C4 <=> Leukotriene D4. Leukotriene C4 + H2O <=> Leukotriene D4 + L-Glutamate (R09875, EC 3.4.19.14). Catalysed by gamma-glutamyltranspeptidase / glutathione hydrolase / leukotriene-C4 hydrolase: GGT5, GGT1.
* 2,3-Epoxymenaquinone <=> Menaquinol. 2,3-Epoxymenaquinone + Gla protein + H2O <=> Menaquinol + Gla protein precursor + CO2 + Oxygen (R09991, EC 4.1.1.90). Catalysed by vitamin K-dependent gamma-carboxylase: GGCX.
* 2,3-Epoxymenaquinone <=> Menaquinone. 2,3-Epoxymenaquinone + Dithiothreitol <=> Menaquinone + Oxidized dithiothreitol + H2O (R09992, EC 1.17.4.4). Catalysed by vitamin-K-epoxide reductase (warfarin-sensitive): VKORC1L1.
* Linamarin <=> Acetone cyanohydrin. Linamarin + H2O <=> Acetone cyanohydrin + beta-D-Glucose (R10040, EC 3.2.1.21). Catalysed by beta-glucosidase: 118255693.
* N-Acetylaspartylglutamylglutamate <=> N-Acetylaspartylglutamate. N-Acetylaspartylglutamylglutamate + H2O <=> N-Acetylaspartylglutamate + L-Glutamate (R10688, EC 3.4.17.21). Catalysed by glutamate carboxypeptidase II (folate hydrolase 1): 118245982.
* N-Acetylaspartylglutamate <=> N-Acetyl-L-aspartate. ATP + N-Acetyl-L-aspartate + L-Glutamate <=> ADP + Orthophosphate + N-Acetylaspartylglutamate (R10678, EC 6.3.2.41). Catalysed by beta-citrylglutamate/N-acetylaspartylglutamate synthase: RIMKLB.
* N-Acetylaspartylglutamate <=> N-Acetyl-L-aspartate. N-Acetylaspartylglutamate + H2O <=> N-Acetyl-L-aspartate + L-Glutamate (R10687, EC 3.4.17.21). Catalysed by glutamate carboxypeptidase II (folate hydrolase 1): 118245982.
* Very-long-chain (3R)-3-hydroxyacyl-CoA <=> Very-long-chain 3-oxoacyl-CoA. Very-long-chain (3R)-3-hydroxyacyl-CoA + NADP+ <=> Very-long-chain 3-oxoacyl-CoA + NADPH + H+ (R10826, EC 1.1.1.330). Catalysed by 17beta-estradiol 17-dehydrogenase / very-long-chain 3-oxoacyl-CoA reductase: HSD17B12.
* Very-long-chain (3R)-3-hydroxyacyl-CoA <=> Very-long-chain trans-2,3-dehydroacyl-CoA. Very-long-chain (3R)-3-hydroxyacyl-CoA <=> Very-long-chain trans-2,3-dehydroacyl-CoA + H2O (R10827, EC 4.2.1.134). Catalysed by very-long-chain (3R)-3-hydroxyacyl-CoA dehydratase: HACD1 (118247479), HACD3 (118251918), HACD4 (118253813), HACD2 (118259834).
* 1-Phosphatidyl-1D-myo-inositol 3,5-bisphosphate <=> 1-Phosphatidyl-1D-myo-inositol 5-phosphate. 1-Phosphatidyl-1D-myo-inositol 3,5-bisphosphate + H2O <=> 1-Phosphatidyl-1D-myo-inositol 5-phosphate + Orthophosphate (R10928, EC 3.1.3.95). Catalysed by myotubularin: MTM1; myotubularin-related protein 1/2: MTMR1 (118245243), MTMR2 (118245855); myotubularin-related protein 3/4: MTMR4 (118254060), MTMR3 (118260799); myotubularin-related protein 6/7/8: MTMR8 (118245390), MTMR6 (118245870), MTMR7 (118258337); myotubularin-related protein 14: MTMR14 (118248147).
* 1-Phosphatidyl-1D-myo-inositol 5-phosphate <=> 1-Phosphatidyl-D-myo-inositol 4,5-bisphosphate. ATP + 1-Phosphatidyl-1D-myo-inositol 5-phosphate <=> ADP + 1-Phosphatidyl-D-myo-inositol 4,5-bisphosphate (R05803, EC 2.7.1.149). Catalysed by 1-phosphatidylinositol-5-phosphate 4-kinase: PIP4K2A (118247342), PIP4K2B (118259971).
* (S)-2-Aminobutanoate <=> 2-Oxobutanoate. (S)-2-Aminobutanoate + 2-Oxoglutarate <=> 2-Oxobutanoate + L-Glutamate (R10991, EC 2.6.1.42). Catalysed by branched-chain amino acid aminotransferase: BCAT1.
* (S)-2-Aminobutanoate <=> 2-Oxobutanoate. L-Alanine + 2-Oxobutanoate <=> Pyruvate + (S)-2-Aminobutanoate (R10992, EC 2.6.1.44). Catalysed by alanine-glyoxylate transaminase / (R)-3-amino-2-methylpropionate-pyruvate transaminase: AGXT2.
* (S)-2-Aminobutanoate <=> gamma-L-Glutamyl-L-2-aminobutyrate. ATP + L-Glutamate + (S)-2-Aminobutanoate <=> ADP + Orthophosphate + gamma-L-Glutamyl-L-2-aminobutyrate (R10993, EC 6.3.2.2). Catalysed by glutamate---cysteine ligase catalytic subunit: GCLC; glutamate---cysteine ligase regulatory subunit: GCLM.
* gamma-L-Glutamyl-L-2-aminobutyrate <=> Ophthalmate. ATP + gamma-L-Glutamyl-L-2-aminobutyrate + Glycine <=> ADP + Orthophosphate + Ophthalmate (R10994, EC 6.3.2.3). Catalysed by glutathione synthase: GSS.
* 1-Phosphatidyl-1D-myo-inositol 3,5-bisphosphate <=> 1-Phosphatidyl-1D-myo-inositol 3-phosphate. 1-Phosphatidyl-1D-myo-inositol 3,5-bisphosphate + H2O <=> 1-Phosphatidyl-1D-myo-inositol 3-phosphate + Orthophosphate (R12124, EC 3.1.3.-). Catalysed by phosphatidylinositol 3,5-bisphosphate 5-phosphatase: FIG4 (118257162).
* Polyprenol <=> Dolichol. Dolichol + NADP+ <=> Polyprenol + NADPH + H+ (R12299, EC 1.3.1.94). Catalysed by 3-oxo-5-alpha-steroid 4-dehydrogenase 3 / polyprenol reductase: SRD5A3.
* Dolichol <=> Dolichyl phosphate. CTP + Dolichol <=> CDP + Dolichyl phosphate (R01018, EC 2.7.1.108). Catalysed by dolichol kinase: DOLK (118252128).
* Dolichol <=> Dolichal. Dolichol + NADP+ <=> Dolichal + NADPH + H+ (R13403, EC 1.1.1.441). Catalysed by polyprenol dehydrogenase [NAD(P)H]: DHRSX (118245685).
* Dolichal <=> ditrans,polycis-Polyprenal. Dolichal + NADP+ <=> ditrans,polycis-Polyprenal + NADPH + H+ (R13444, EC 1.3.1.94). Catalysed by 3-oxo-5-alpha-steroid 4-dehydrogenase 3 / polyprenol reductase: SRD5A3.
* C22972 <=> C22966 + Hexadecanoic acid. C22972 + H2O <=> C22966 + Hexadecanoic acid (R12687, EC 3.-.-.-). Catalysed by GPI inositol-deacylase: PGAP1.
* Daidzin <=> Daidzein. Daidzin + H2O <=> Daidzein + beta-D-Glucose (R13051, EC 3.2.1.21). Catalysed by beta-glucosidase: 118255693.
* Type II A antigen <=> III3,IV2Fuca,IV3GalNAca-nLc4-Cer. Type II A antigen + GDP-L-fucose <=> III3,IV2Fuca,IV3GalNAca-nLc4-Cer + GDP (R13173, EC 2.4.1.65). Catalysed by galactoside 3(4)-fucosyltransferase 3: 118260536.
* 5alpha-Pregnane-3,20-dione <=> 5alpha-Pregnan-17alpha-ol-3,20-dione. 5alpha-Pregnane-3,20-dione + [Reduced NADPH---hemoprotein reductase] + Oxygen <=> 5alpha-Pregnan-17alpha-ol-3,20-dione + [Oxidized NADPH---hemoprotein reductase] + H2O (R13212, EC 1.14.14.19). Catalysed by steroid 17alpha-monooxygenase / 17alpha-hydroxyprogesterone deacetylase: 118248702.
* (GlcN)1 (Man)3 (EtN)2 (P)2 (protein)1 (Ino-P)1 <=> (GalNAc)1 (GlcN)1 (Man)3 (EtN)2 (P)2 (protein)1 (Ino-P)1. UDP-N-acetyl-D-galactosamine + G13046 <=> UDP + G13350 (R13390). Catalysed by post-GPI attachment to proteins factor 4: PGAP4 (118257003).
* Polyprenol <=> ditrans,polycis-Polyprenal. Polyprenol + NAD+ <=> ditrans,polycis-Polyprenal + NADH + H+ (R13402, EC 1.1.1.441). Catalysed by polyprenol dehydrogenase [NAD(P)H]: DHRSX.
* 21-Deoxycortisol <=> 11beta-Hydroxyandrost-4-ene-3,17-dione. 21-Deoxycortisol + [Reduced NADPH---hemoprotein reductase] + Oxygen <=> 11beta-Hydroxyandrost-4-ene-3,17-dione + Acetate + [Oxidized NADPH---hemoprotein reductase] + H2O (R13460, EC 1.14.14.32). Catalysed by steroid 17alpha-monooxygenase / 17alpha-hydroxyprogesterone deacetylase: 118248702.
* Acyl-[acyl-carrier protein] + Malonyl-[acyl-carrier protein] <=> 3-Oxoacyl-[acyl-carrier protein] + CO2 + Acyl-carrier protein (R02768, EC 2.3.1.179). Catalysed by 3-oxoacyl-[acyl-carrier-protein] synthase II: OXSM.

Other genes on the map:
* 118246536: cytochrome b-c1 complex subunit Rieske, mitochondrial [K00411; EC 7.1.1.8]
* CYTB (7996709): ubiquinol-cytochrome c reductase cytochrome b subunit [K00412]
* 118260130: ubiquinol-cytochrome c reductase cytochrome c1 subunit [K00413]
* 118248016: ubiquinol-cytochrome c reductase core subunit 1 [K00414]
* 118249052: ubiquinol-cytochrome c reductase core subunit 2 [K00415]
* 118243530: ubiquinol-cytochrome c reductase subunit 6 [K00416]
* 118247841: ubiquinol-cytochrome c reductase subunit 7 [K00417]
* 118254906: ubiquinol-cytochrome c reductase subunit 8 [K00418]
* 118260806: ubiquinol-cytochrome c reductase subunit 9 [K00419]
* 118259846: ubiquinol-cytochrome c reductase subunit 10 [K00420]
* SCD (118247762): stearoyl-CoA desaturase [K00507; EC 1.14.19.1]
* SCD5 (118251393): stearoyl-CoA desaturase 5 [K00507; EC 1.14.19.1]
* 118245016: galactosylgalactosylxylosylprotein 3-beta-glucuronosyltransferase 1-like [K00735; EC 2.4.1.135]
* B3GAT1 (118252418): galactosylgalactosylxylosylprotein 3-beta-glucuronosyltransferase 1 [K00735; EC 2.4.1.135]
* ST6GAL2 (118253600): beta-galactoside alpha-2,6-sialyltransferase 2 isoform X1 [K00779; EC 2.4.3.1]
* 118261601: potassium-transporting ATPase alpha chain 1-like [K01542; EC 7.2.2.19]
* ATP4A (118261629): potassium-transporting ATPase alpha chain 1 [K01542; EC 7.2.2.19]
* ATP4B (118257500): potassium-transporting ATPase subunit beta [K01543; EC 7.2.2.19]
* ATP12A (118252378): potassium-transporting ATPase alpha chain 2 [K01544; EC 7.2.2.19]
* GLCE (118259695): LOW QUALITY PROTEIN: D-glucuronyl C5-epimerase [K01793; EC 5.1.3.17]
* ATP8 (7996701): F-type H+-transporting ATPase subunit 8 [K02125]
* ATP6 (7996702): F-type H+-transporting ATPase subunit a [K02126]
* ATP5PB (118255341): F-type H+-transporting ATPase subunit b [K02127]
* ATP5MC3 (118258689): F-type H+-transporting ATPase subunit c [K02128]
* ATP5MC1 (118260909): F-type H+-transporting ATPase subunit c [K02128]
* ATP5ME (118256893): F-type H+-transporting ATPase subunit e [K02129]
* ATP5MF (118256502): F-type H+-transporting ATPase subunit f [K02130]
* ATP5PF (118247567): F-type H+-transporting ATPase subunit 6 [K02131]
* ATP5F1A (118254587): F-type H+-transporting ATPase subunit alpha [K02132]
* ATP5F1B (118260154): ATP synthase subunit beta, mitochondrial [K02133; EC 7.1.2.2]
* ATP5F1D (118260031): F-type H+-transporting ATPase subunit delta [K02134]
* ATP5F1E (118248747): F-type H+-transporting ATPase subunit epsilon [K02135]
* ATP5F1C (118249426): F-type H+-transporting ATPase subunit gamma [K02136]
* ATP5PO (118247669): F-type H+-transporting ATPase subunit O [K02137]
* ATP5PD (118253849): F-type H+-transporting ATPase subunit d [K02138]
* ATP5MG (118252554): F-type H+-transporting ATPase subunit g [K02140]
* ATP6V1H (118251286): V-type H+-transporting ATPase subunit H [K02144]
* ATP6V1A (118244917): V-type proton ATPase catalytic subunit A [K02145; EC 7.1.2.2]
* 118260457: LOW QUALITY PROTEIN: V-type proton ATPase catalytic subunit A-like [K02145; EC 7.1.2.2]
* ATP6V0D1 (118246591): V-type H+-transporting ATPase subunit d [K02146]
* ATP6V0D2 (118247892): V-type H+-transporting ATPase subunit d [K02146]
* ATP6V1B2 (118256086): V-type proton ATPase subunit B, brain isoform [K02147]
* ATP6V1B1 (118261106): V-type proton ATPase subunit B, kidney isoform [K02147]
* ATP6V1C2 (118246231): V-type H+-transporting ATPase subunit C [K02148]
* ATP6V1C1 (118247862): V-type H+-transporting ATPase subunit C [K02148]
* ATP6V1D (118244800): V-type H+-transporting ATPase subunit D [K02149]
* ATP6V1E1 (118250124): V-type H+-transporting ATPase subunit E [K02150]
* ATP6V1G3 (118243498): V-type H+-transporting ATPase subunit G [K02152]
* ATP6V1G1 (118257114): V-type H+-transporting ATPase subunit G [K02152]
* 118247618: V-type H+-transporting ATPase subunit e [K02153]
* ATP6V0E1 (118254490): V-type H+-transporting ATPase subunit e [K02153]
* TCIRG1 (118244682): V-type proton ATPase 116 kDa subunit a 3 [K02154]
* ATP6V0A4 (118255435): V-type proton ATPase 116 kDa subunit a 4 [K02154]
* ATP6V0A2 (118257232): V-type proton ATPase 116 kDa subunit a 2 [K02154]
* ATP6V0A1 (118259133): LOW QUALITY PROTEIN: V-type proton ATPase 116 kDa subunit a 1 [K02154]
* ATP6V0C (118249073): V-type H+-transporting ATPase 16kDa proteolipid subunit [K02155]
* COX1 (7996699): cytochrome c oxidase subunit I [K02256; EC 7.1.1.9]
* 118253894: cytochrome c oxidase assembly protein subunit 11 [K02258]
* 118245082: cytochrome c oxidase assembly protein subunit 17 [K02260]
* COX2 (7996700): cytochrome c oxidase subunit 2 [K02261]
* COX3 (7996703): cytochrome c oxidase subunit 3 [K02262]
* 118246532: cytochrome c oxidase subunit 4 [K02263]
* 118258127: cytochrome c oxidase subunit 5a [K02264]
* 118259369: cytochrome c oxidase subunit 5b [K02265]
* 118252894: cytochrome c oxidase subunit 6a [K02266]
* 118261410: cytochrome c oxidase subunit 6b [K02267]
* 118247935: cytochrome c oxidase subunit 6c [K02268]
* 118246251: cytochrome c oxidase subunit 7A2, mitochondrial [K02270]
* 118245534: cytochrome c oxidase subunit 7b [K02271]
* GNPDA2 (118249534): glucosamine-6-phosphate isomerase 2 isoform X2 [K02564; EC 3.5.99.6]
* GNPDA1 (118254884): glucosamine-6-phosphate isomerase 1 isoform X1 [K02564; EC 3.5.99.6]
* NDST1 (118254503): bifunctional heparan sulfate N-deacetylase/N-sulfotransferase 1 [K02576; EC 3.5.1.-, 2.8.2.8]
* NDST2 (118247361): bifunctional heparan sulfate N-deacetylase/N-sulfotransferase 2 [K02577; EC 3.5.1.-, 2.8.2.8]
* 118245019: bifunctional heparan sulfate N-deacetylase/N-sulfotransferase 3 isoform X1 [K02578; EC 3.5.1.-, 2.8.2.8]
* 118244864: bifunctional heparan sulfate N-deacetylase/N-sulfotransferase 4 [K02579; EC 3.5.1.-, 2.8.2.8]
* SLC33A1 (118258016): acetyl-coenzyme A transporter 1 [K03372; EC 2.3.1.-]
* ATP6V0B (118243499): V-type H+-transporting ATPase 21kDa proteolipid subunit [K03661]
* ATP6AP1 (118254257): V-type H+-transporting ATPase S1 subunit [K03662]
* ST3GAL6 (118245182): type 2 lactosamine alpha-2,3-sialyltransferase isoform X1 [K03792; EC 2.4.3.6]
* NDUFS4 (118251499): NADH dehydrogenase (ubiquinone) Fe-S protein 4 [K03937]
* NDUFS5 (118255748): NADH dehydrogenase (ubiquinone) Fe-S protein 5 [K03938]
* NDUFS6 (118250030): NADH dehydrogenase (ubiquinone) Fe-S protein 6 [K03939]
* NDUFA1 (118245276): NADH dehydrogenase (ubiquinone) 1 alpha subcomplex subunit 1 [K03945]
* NDUFA2 (118254547): NADH dehydrogenase (ubiquinone) 1 alpha subcomplex subunit 2 [K03946]
* COXFA4 (118247497): NADH dehydrogenase (ubiquinone) 1 alpha subcomplex subunit 4 [K03948]
* COXFA4L2 (118260168): NADH dehydrogenase (ubiquinone) 1 alpha subcomplex subunit 4 [K03948]
* NDUFA5 (118254286): NADH dehydrogenase (ubiquinone) 1 alpha subcomplex subunit 5 [K03949]
* NDUFA6 (118246818): NADH dehydrogenase (ubiquinone) 1 alpha subcomplex subunit 6 [K03950]
* NDUFA7 (118258975): NADH dehydrogenase (ubiquinone) 1 alpha subcomplex subunit 7 [K03951]
* NDUFA8 (118252320): NADH dehydrogenase (ubiquinone) 1 alpha subcomplex subunit 8 [K03952]
* NDUFA9 (118247688): NADH dehydrogenase (ubiquinone) 1 alpha subcomplex subunit 9 [K03953]
* NDUFA10 (118259954): NADH dehydrogenase (ubiquinone) 1 alpha subcomplex subunit 10 [K03954]
* NDUFAB1 (118256479): NADH dehydrogenase (ubiquinone) 1 alpha/beta subcomplex 1, acyl-carrier protein [K03955]
* NDUFA11 (118259020): NADH dehydrogenase (ubiquinone) 1 alpha subcomplex subunit 11 [K03956]
* NDUFB1 (118244458): NADH dehydrogenase (ubiquinone) 1 beta subcomplex subunit 1 [K03957]
* NDUFB2 (118259214): NADH dehydrogenase (ubiquinone) 1 beta subcomplex subunit 2 [K03958]
* NDUFB3 (118243194): NADH dehydrogenase (ubiquinone) 1 beta subcomplex subunit 3 [K03959]
* NDUFB4 (118244885): NADH dehydrogenase (ubiquinone) 1 beta subcomplex subunit 4 [K03960]
* NDUFB5 (118253153): NADH dehydrogenase (ubiquinone) 1 beta subcomplex subunit 5 [K03961]
* NDUFB6 (118249285): NADH dehydrogenase (ubiquinone) 1 beta subcomplex subunit 6 [K03962]
* NDUFB8 (118250449): NADH dehydrogenase (ubiquinone) 1 beta subcomplex subunit 8 [K03964]
* 126913126: NADH dehydrogenase (ubiquinone) 1 beta subcomplex subunit 8 [K03964]
* NDUFB9 (118252674): NADH dehydrogenase (ubiquinone) 1 beta subcomplex subunit 9 [K03965]
* NDUFB10 (118256428): NADH dehydrogenase (ubiquinone) 1 beta subcomplex subunit 10 [K03966]
* NDUFC1 (118249836): NADH dehydrogenase (ubiquinone) 1 subunit C1 [K03967]
* NDUFC2 (118254816): NADH dehydrogenase (ubiquinone) 1 subunit C2 [K03968]
* GPAA1 (118260109): GPI-anchor transamidase subunit GAA1 [K05289]
* PIGK (118243778): GPI-anchor transamidase subunit K [K05290]
* PIGS (118255106): GPI-anchor transamidase subunit S [K05291]
* PIGT (118248892): GPI-anchor transamidase subunit T [K05292]
* PIGU (118248811): GPI-anchor transamidase subunit U [K05293]
* 118258303: cytochrome c, somatic-like [K08738]
* B4GALNT3 (118250146): beta-1,4-N-acetylgalactosaminyltransferase 3 [K09656; EC 2.4.1.244]
* B4GALNT4 (118244611): N-acetyl-beta-glucosaminyl-glycoprotein 4-beta-N-acetylgalactosaminyltransferase 1 [K09657; EC 2.4.1.244]
* CHST8 (118246302): carbohydrate 4-sulfotransferase 8 [K09672; EC 2.8.2.-]
* CHST9 (118256766): carbohydrate 4-sulfotransferase 9 [K09673; EC 2.8.2.-]
* CHST10 (118253549): carbohydrate 3-sulfotransferase 10 [K09674; EC 2.8.2.-]
* B3GAT2 (118246153): galactosylgalactosylxylosylprotein 3-beta-glucuronosyltransferase 2 [K10157; EC 2.4.1.135]
* 118249736: acyl-CoA (8-3)-desaturase [K10224; EC 1.14.19.44]
* 118250732: acyl-CoA (8-3)-desaturase-like [K10224; EC 1.14.19.44]
* 118250781: acyl-CoA (8-3)-desaturase-like [K10224; EC 1.14.19.44]
* NDUFA12 (118250482): NADH dehydrogenase (ubiquinone) 1 alpha subcomplex subunit 12 [K11352]
* NDUFA13 (118259931): NADH dehydrogenase (ubiquinone) 1 alpha subcomplex subunit 13 [K11353]
* PDHX (118250769): dihydrolipoamide dehydrogenase-binding protein of pyruvate dehydrogenase complex [K13997]
* PFKFB2 (118255399): 6-phosphofructo-2-kinase/fructose-2, 6-bisphosphatase 2 isoform X1 [K19029; EC 2.7.1.105, 3.1.3.46]
* 118248263: 6-phosphofructo-2-kinase/fructose-2, 6-bisphosphatase 4 isoform X2 [K19030; EC 2.7.1.105, 3.1.3.46]

Modules complete in this genome:
* Steroid hormone biosynthesis, cholesterol => pregnenolone => progesterone (M00107)
* C19/C18-Steroid hormone biosynthesis, pregnenolone => androstenedione => estrone (M00110)
* Serine biosynthesis, glycerate-3P => serine (M00020)
* GABA (gamma-Aminobutyrate) shunt (M00027)
* Thyroid hormone biosynthesis, tyrosine => triiodothyronine/thyroxine (M00043)
* C10-C20 isoprenoid biosynthesis, non-plant eukaryotes (M00367)
* Urea cycle (M00029)
* Methionine degradation (M00035)
* Ubiquinone biosynthesis, eukaryotes, 4-hydroxybenzoate + polyprenyl-PP => ubiquinone (M00128)
* Ascorbate biosynthesis, animals, glucose-1P => ascorbate (M00129)
* Pyrimidine degradation, uracil => beta-alanine, thymine => 3-aminoisobutanoate (M00046)
* Adenine ribonucleotide biosynthesis, IMP => ADP,ATP (M00049)
* Guanine ribonucleotide biosynthesis, IMP => GDP,GTP (M00050)
* Pyrimidine ribonucleotide biosynthesis, UMP => UDP/UTP,CDP/CTP (M00052)
* Inositol phosphate metabolism, PI=> PIP2 => Ins(1,4,5)P3 => Ins(1,3,4,5)P4 (M00130)
* Inositol phosphate metabolism, Ins(1,3,4,5)P4 => Ins(1,3,4)P3 => myo-inositol (M00131)
* Inositol phosphate metabolism, Ins(1,3,4)P3 => phytate (M00132)
* Polyamine biosynthesis, arginine => ornithine => putrescine (M00134)
* Deoxyribonucleotide biosynthesis, ADP/GDP/CDP/UDP => dATP/dGTP/dCTP/dUTP (M00053)
* Leucine degradation, leucine => acetoacetate + acetyl-CoA (M00036)
* beta-Oxidation, acyl-CoA synthesis (M00086)
* GABA biosynthesis, eukaryotes, putrescine => GABA (M00135)
* Lactosylceramide biosynthesis (M00066)
* C1-unit interconversion, eukaryotes (M00141)
* NADH:ubiquinone oxidoreductase, mitochondria (M00142)
* N-glycan precursor biosynthesis (M00055)
* Glycosaminoglycan biosynthesis, chondroitin sulfate backbone (M00058)
* Glycosaminoglycan biosynthesis, heparan sulfate backbone (M00059)
* Cysteine biosynthesis, homocysteine + serine => cysteine (M00338)
* Melatonin biosynthesis, animals, tryptophan => serotonin => melatonin (M00037)
* Tryptophan metabolism, tryptophan => kynurenine => 2-aminomuconate (M00038)
* Catecholamine biosynthesis, tyrosine => dopamine => noradrenaline => adrenaline (M00042)
* Tyrosine degradation, tyrosine => homogentisate (M00044)
* Histidine degradation, histidine => N-formiminoglutamate => glutamate (M00045)
* Creatine pathway (M00047)
* NADH dehydrogenase (ubiquinone) Fe-S protein/flavoprotein complex, mitochondria (M00143)
* Citrate cycle, first carbon oxidation, oxaloacetate => 2-oxoglutarate (M00010)
* Glycolysis, core module involving three-carbon compounds (M00002)
* Gluconeogenesis, oxaloacetate => fructose-6P (M00003)
* Pentose phosphate pathway (Pentose phosphate cycle) (M00004)
* PRPP biosynthesis, ribose-5P => PRPP (M00005)
* Pentose phosphate pathway, oxidative phase, glucose-6P => ribulose-5P (M00006)
* Glycolysis (Embden-Meyerhof pathway), glucose => pyruvate (M00001)
* Glutathione biosynthesis, glutamate => glutathione (M00118)
* Fatty acid elongation in endoplasmic reticulum (M00415)
* Pentose phosphate pathway, non-oxidative phase, fructose-6P => ribose-5P (M00007)
* Glucuronate pathway (uronate pathway) (M00014)
* Proline biosynthesis, glutamate => proline (M00015)
* Coenzyme A biosynthesis, pantothenate => CoA (M00120)
* C5 isoprenoid biosynthesis, mevalonate pathway (M00095)
* Acylglycerol degradation (M00098)
* Sphingosine biosynthesis (M00099)
* Sphingosine degradation (M00100)
* Propanoyl-CoA metabolism, propanoyl-CoA => succinyl-CoA (M00741)
* Cytochrome bc1 complex respiratory unit (M00151)
* Cytochrome bc1 complex (M00152)
* UDP-Glc biosynthesis, Glc => UDP-Glc (M00549)
* Betaine biosynthesis, choline => betaine (M00555)
* Glycine cleavage system (M00621)
* Galactose degradation, Leloir pathway, galactose => alpha-D-glucose-1P (M00632)
* UDP-Gal biosynthesis, Gal => UDP-Gal (M00554)
* Sulfoglycolipids biosynthesis, ceramide/1-alkyl-2-acylglycerol => sulfatide/seminolipid (M00067)
* Glycosphingolipid biosynthesis, globo-series, LacCer => Gb4Cer (M00068)
* Glycosphingolipid biosynthesis, ganglio series, LacCer => GT3 (M00069)
* Glycosphingolipid biosynthesis, lacto-series, LacCer => Lc4Cer (M00070)
* Glycosphingolipid biosynthesis, neolacto-series, LacCer => nLc4Cer (M00071)
* N-glycosylation by oligosaccharyltransferase (M00072)
* N-glycan biosynthesis, complex type (M00075)
* Dermatan sulfate degradation (M00076)
* Chondroitin sulfate degradation (M00077)
* F-type ATPase, eukaryotes (M00158)
* Heparan sulfate degradation (M00078)
* Keratan sulfate degradation (M00079)
* Fatty acid biosynthesis, initiation (M00082)
* Fatty acid biosynthesis, elongation (M00083)
* Pyruvate oxidation, pyruvate => acetyl-CoA (M00307)
* Fatty acid elongation in mitochondria (M00085)
* beta-Oxidation (M00087)
* Triacylglycerol biosynthesis (M00089)
* Phosphatidylcholine (PC) biosynthesis, choline => PC (M00090)
* Phosphatidylcholine (PC) biosynthesis, PE => PC (M00091)
* Phosphatidylethanolamine (PE) biosynthesis, ethanolamine => PE (M00092)
* Ceramide biosynthesis (M00094)
* beta-Oxidation, peroxisome, VLCFA (M00861)
* Heme biosynthesis, animals and fungi, glycine => heme (M00868)
* Tetrahydrobiopterin biosynthesis, GTP => BH4 (M00842)
* Arginine biosynthesis, ornithine => arginine (M00844)
* Glycogen degradation, glycogen => glucose-6P (M00855)
* Glycogen biosynthesis, glucose-1P => glycogen/starch (M00854)
* Lipoic acid biosynthesis, eukaryotes, octanoyl-ACP => dihydrolipoyl-H (M00882)
* Lipoic acid biosynthesis, animals and bacteria, octanoyl-ACP => dihydrolipoyl-H => dihydrolipoyl-E2 (M00883)
* Molybdenum cofactor biosynthesis, GTP => molybdenum cofactor (M00880)
* UDP-GlcNAc biosynthesis, eukaryotes, Fru-6P => UDP-GlcNAc (M00892)
* beta-Oxidation, peroxisome, tri/dihydroxycholestanoyl-CoA => choloyl/chenodeoxycholoyl-CoA (M00862)
* Pyrimidine deoxyribonucleotide biosynthesis, UDP => dTTP (M00938)
* Proline metabolism (M00972)
* Guanine ribonucleotide degradation, GMP => Urate (M00959)
* CMP-Neu5Ac/Neu5Gc biosynthesis, animals, UDP-GlcNAc => CMP-Neu5Ac => CMP-Neu5Gc (M00955)
* Betaine metabolism, animals, betaine => glycine (M00974)
* Adenine ribonucleotide degradation, AMP => Urate (M00958)
* NAD biosynthesis, tryptophan => quinolinate => NAD (M00912)
* GDP-L-Fuc biosynthesis, GDP-Man => GDP-L-Fuc (M01016)
* UDP-GlcNAc biosynthesis, GlcNAc => UDP-GlcNAc (M01003)
* GDP-Man biosynthesis, Man => GDP-Man (M01015)
* GDP-L-Fuc biosynthesis, L-Fuc => GDP-L-Fuc (M01001)
* GDP-Man biosynthesis, Fru-6P => GDP-Man (M01000)
* C19-Steroid hormone biosynthesis, pregnenolone => testosterone => dihydrotestosterone (M00976)
